One subsystem of Path2Models BMID000000141733, a genome-scale metabolic model of Chlamydia muridarum (strain MoPn / Nigg): 3 reactions and 1 gene.
The model assigns no subsystems; reactions are grouped by the KEGG pathway of their KEGG reaction, so a group may be only a fragment of its pathway. Arrows are two-way because the pipeline did not curate directions.

1. L-tyrosine:2-oxoglutarate aminotransferase, EC 2.6.1.1, 2.6.1.5, 2.6.1.57, 2.6.1.9
   2-oxoglutarate + L-tyrosine zwitterion <-> 3-(4-hydroxyphenyl)pyruvate + L-glutamate  (intracellular)
   Genes: TC_RS00030 [TC0005]
   KEGG R00734

2. L-Tyrosine:oxygen oxidoreductase (deaminating), EC 1.4.3.2
   H(+) + H2O + dioxygen + L-tyrosine zwitterion <-> H(+) + NH4(+) + 3-(4-hydroxyphenyl)pyruvate + hydrogen peroxide  (intracellular)
   Genes: TC_RS00030 [TC0005]
   KEGG R00729

3. L-tyrosine:pyruvate aminotransferase, EC 2.6.1.58
   pyruvate + L-tyrosine zwitterion <-> 3-(4-hydroxyphenyl)pyruvate + L-alanine zwitterion  (intracellular)
   Genes: TC_RS00030 [TC0005]
   KEGG R09254

Subsystem: Tyrosine metabolism